One carbon pool by folate in Streptococcus sp. HSISS3
Subsystem of 1316412.3 (emmamglass/Bacterial_Pathogens_GENRE_Database), a genome-scale metabolic model of Streptococcus sp. HSISS3. It holds 14 reactions and 10 genes.
The model file names no subsystems; reactions are grouped by the subsystem or pathway that their identifiers have in BiGG, VMH, KEGG or MetaCyc, so a group may be only a fragment of its pathway.
Gene identifiers with a prefix, such as stf:Ssal_00173, appear to be sequence matches in KEGG and can belong to other species.

1. 5-Formyltetrahydrofolate Cyclo-Ligase (rxn32228_c), EC 6.3.3.2
   ATP + 5-Formyltetrahydrofolate => ADP + Phosphate + 5-10-Methenyltetrahydrofolate  (cytosol)
   Genes: stf:Ssal_00173 or lcn:C270_04450

2. Methenyltetrahydrofolate Cyclohydrolase (rxn35246_c), EC 3.5.4.9
   H+ + 10-Formyltetrahydrofolate <=> 5-10-Methenyltetrahydrofolate + H2O  (cytosol)
   Genes: ste:STER_0660

3. Methylenetetrahydrofolate Dehydrogenase (Nadp+) (rxn32777_c), EC 1.5.1.5
   NADPH + 5-10-Methenyltetrahydrofolate <=> NADP + 5-10-Methylenetetrahydrofolate  (cytosol)
   Genes: ste:STER_0660

4. 5-Methyltetrahydrofolate:Nad+ Oxidoreductase (rxn35346_c), EC 1.5.1.20
   NADH + H+ + 5-10-Methylenetetrahydrofolate <=> NAD + 5-Methyltetrahydrofolate  (cytosol)
   Genes: ssr:SALIVB_0853

5. 5,10-methylenetetrahydrofolate reductase (FADH)-(NADP) (rxn31870_c), EC 1.5.1.20
   NADPH + H+ + 5-10-Methylenetetrahydrofolate <=> NADP + 5-Methyltetrahydrofolate  (cytosol)
   Genes: ssr:SALIVB_0853

6. N2-Formyl-N1-(5-phospho-D-ribosyl)glycinamide formyltransferase (rxn35343_c), EC 2.1.2.2
   N-Formyl-GAR + 2 H+ + Tetrahydrofolate <=> H2O + 5-10-Methenyltetrahydrofolate + GAR  (cytosol)
   Genes: stf:Ssal_02137

7. 10-Formyltetrahydrofolate:L-methionyl-tRNA N-formyltransferase (rxn30128_c), EC 2.1.2.9
   L-Methionyl-tRNA + 10-Formyltetrahydrofolate <=> N-Formylmethionyl-tRNA + H+ + Tetrahydrofolate  (cytosol)
   Genes: eat:EAT1b_2867 or stj:SALIVA_1503 or thep:DYI95_004580

8. Formate--Tetrahydrofolate Ligase (rxn31923_c), EC 6.3.4.3
   ATP + Formate + Tetrahydrofolate <=> ADP + Phosphate + 10-Formyltetrahydrofolate  (cytosol)
   Genes: stf:Ssal_00941

9. 5,6,7,8-Tetrahydrofolate:Nadp+ Oxidoreductase (rxn12649_c), EC 1.5.1.3
   Folate + 2 NADPH + 2 H+ <=> 2 NADP + Tetrahydrofolate  (cytosol)
   Genes: seqi:A6J79_05870

10. 5,6,7,8-tetrahydrofolate:NADP+ oxidoreductase (rxn30104_c), EC 1.5.1.3
   NADP + Tetrahydrofolate <=> NADPH + H+ + Dihydrofolate  (cytosol)
   Genes: seqi:A6J79_05870

11. Dihydrofolate:NAD+ oxidoreductase (rxn01601_c), EC 1.5.1.3
   Dihydrofolate + NAD <=> NADH + H+ + Folate  (cytosol)
   Genes: seqi:A6J79_05870

12. 5,6,7,8-Tetrahydrofolate:NAD+ oxidoreductase (rxn14120_c), EC 1.5.1.3
   2 NAD + Tetrahydrofolate <=> 2 NADH + 2 H+ + Folate  (cytosol)
   Genes: seqi:A6J79_05870

13. Dihydrofolate:NADP+ oxidoreductase (rxn01602_c), EC 1.5.1.3
   NADP + Dihydrofolate <=> NADPH + H+ + Folate  (cytosol)
   Genes: seqi:A6J79_05870

14. 5,6,7,8-Tetrahydrofolate:NAD+ oxidoreductase (rxn32434_c), EC 1.5.1.3
   NADH + H+ + Dihydrofolate <=> NAD + Tetrahydrofolate  (cytosol)
   Genes: seqi:A6J79_05870

Genes: eat:EAT1b_2867, stj:SALIVA_1503, thep:DYI95_004580, ste:STER_0660, stf:Ssal_00173, lcn:C270_04450, stf:Ssal_00941, seqi:A6J79_05870, stf:Ssal_02137, ssr:SALIVB_0853